L-arginine degradation II (AST pathway) in an organism or community that the file does not name
Subsystem of output_orthofinder_from_ec042 (PaulineGHG/aucomana), a genome-scale metabolic model of an organism or community that the file does not name. It holds 3 reactions and 3 genes.

reaction | equation | compartment | EC | gene rule | PMID
arginine N-succinyltransferase | L-arginine + succinyl-CoA -> H+ + N2-succinyl-L-arginine + CoA | cytosol | - | SF1479 | -
N-succinylglutamate 5-semialdehyde dehydrogenase | N2-succinyl-L-glutamate 5-semialdehyde + NAD+ + H2O -> N2-succinylglutamate + NADH + 2 H+ | cytosol | - | SF1480 | -
succinylglutamate desuccinylase | N2-succinylglutamate + H2O -> L-glutamate + succinate | cytosol | - | SF1482 | -